Cysteine and methionine metabolism - Streptococcus agalactiae CJB111
KEGG pathway sagj00270
Organism: Streptococcus agalactiae CJB111 (Prokaryotes > Bacteria > Bacilli > Streptococcus)
Genes are placed on KEGG's reference pathway by orthology. The organism may not use every step.
Class: Metabolism > Amino acid metabolism

Cysteine and methionine are sulfur-containing amino acids. Cysteine is synthesized from serine through different pathways in different organism groups. In bacteria and plants, cysteine is converted from serine (via acetylserine) by transfer of hydrogen sulfide. In animals, methionine-derived homocysteine is used as sulfur source and its condensation product with serine (cystathionine) is converted to cysteine. Cysteine is metabolized to pyruvate in multiple routes. Methionine is an essential amino acid, which animals cannot synthesize. In bacteria and plants, methionine is synthesized from aspartate. S-Adenosylmethionine (SAM), synthesized from methionine and ATP, is a methyl group donor in many important transfer reactions including DNA methylation for regulation of gene expression. SAM may also be used to regenerate methionine in the methionine salvage pathway.

Cysteine biosynthesis, serine => cysteine (module M00021, complete in this genome)
Step 1: L-Serine <=> O-Acetyl-L-serine. L-Serine + Acetyl-CoA <=> O-Acetyl-L-serine + CoA (R00586, EC 2.3.1.30). Catalysed by serine O-acetyltransferase: cysE (ID870_08400).
Step 2: O-Acetyl-L-serine + Hydrogen sulfide => L-Cysteine. O-Acetyl-L-serine + Hydrogen sulfide <=> L-Cysteine + Acetate (R00897, EC 2.5.1.47). Catalysed by cysteine synthase: cysK (ID870_07680).

Methionine biosynthesis, aspartate => homoserine => methionine (module M00017, partly present)
Step 1: L-Aspartate => 4-Phospho-L-aspartate. ATP + L-Aspartate <=> ADP + 4-Phospho-L-aspartate (R00480, EC 2.7.2.4). Catalysed by aspartate kinase: ID870_07630.
Step 2: 4-Phospho-L-aspartate => L-Aspartate 4-semialdehyde. L-Aspartate 4-semialdehyde + Orthophosphate + NADP+ <=> 4-Phospho-L-aspartate + NADPH + H+ (R02291, EC 1.2.1.11). Catalysed by aspartate-semialdehyde dehydrogenase: ID870_04110.
Step 3: L-Aspartate 4-semialdehyde <=> L-Homoserine. L-Homoserine + NAD+ <=> L-Aspartate 4-semialdehyde + NADH + H+ (R01773, EC 1.1.1.3). Catalysed by homoserine dehydrogenase: ID870_03785. Alternatively: L-Homoserine + NADP+ <=> L-Aspartate 4-semialdehyde + NADPH + H+ (R01775, EC 1.1.1.3). Catalysed by homoserine dehydrogenase: ID870_03785.
Step 4: L-Homoserine <=> O-Succinyl-L-homoserine. Reaction R01777. No gene is listed for this step.
Step 5: O-Succinyl-L-homoserine => L-Cystathionine. Reaction R03260. No gene is listed for this step.
Step 6: From the product of step 3: L-Homoserine => O-Phospho-L-homoserine. ATP + L-Homoserine <=> ADP + O-Phospho-L-homoserine (R01771, EC 2.7.1.39). Catalysed by homoserine kinase: ID870_03790.
Step 7: O-Phospho-L-homoserine => L-Cystathionine. Reaction R13363. No gene is listed for this step.
Step 8: L-Cystathionine => L-Homocysteine. L-Cystathionine + H2O <=> L-Homocysteine + Ammonia + Pyruvate (R01286, EC 4.4.1.13). Catalysed by cysteine-S-conjugate beta-lyase: ID870_01780.
Step 9: L-Homocysteine => L-Methionine. 5-Methyltetrahydrofolate + L-Homocysteine <=> Tetrahydrofolate + L-Methionine (R00946, EC 2.1.1.13). Catalysed by methionine synthase / methylenetetrahydrofolate reductase (NADH): ID870_10450. Alternatively: 5-Methyltetrahydropteroyltri-L-glutamate + L-Homocysteine <=> Tetrahydropteroyltri-L-glutamate + L-Methionine (R04405, EC 2.1.1.14). Catalysed by 5-methyltetrahydropteroyltriglutamate--homocysteine methyltransferase: metE (ID870_10445).

Cysteine biosynthesis, methionine => cysteine (module M00609, partly present)
Step 1: L-Methionine => S-Adenosyl-L-methionine. Orthophosphate + Diphosphate + S-Adenosyl-L-methionine <=> ATP + L-Methionine + H2O (R00177, EC 2.5.1.6). Catalysed by S-adenosylmethionine synthetase: ID870_05130, ID870_06235.
Step 2: S-Adenosyl-L-methionine => S-Adenosyl-L-homocysteine. Reaction R10404. No gene is listed for this step.
Step 3: S-Adenosyl-L-homocysteine => S-Ribosyl-L-homocysteine. S-Adenosyl-L-homocysteine + H2O <=> S-Ribosyl-L-homocysteine + Adenine (R00194, EC 3.2.2.9). Catalysed by adenosylhomocysteine nucleosidase: ID870_02000.
Step 4: S-Ribosyl-L-homocysteine => L-Homocysteine. S-Ribosyl-L-homocysteine <=> (S)-4,5-Dihydroxypentane-2,3-dione + L-Homocysteine (R01291, EC 4.4.1.21). Catalysed by S-ribosylhomocysteine lyase: ID870_07820.
Step 5: L-Homocysteine => L-Cystathionine. Reaction R10305. No gene is listed for this step.
Step 6: L-Cystathionine <=> L-Cysteine. Reaction R01001. No gene is listed for this step.

Further reactions
  5'-Methylthioadenosine => 5-Methylthio-D-ribose. 5'-Methylthioadenosine + H2O <=> Adenine + 5-Methylthio-D-ribose (R01401, EC 3.2.2.9). Catalysed by adenosylhomocysteine nucleosidase: ID870_02000.
  S-Adenosyl-L-methionine => S-Adenosyl-L-homocysteine. S-Adenosyl-L-methionine + DNA cytosine <=> S-Adenosyl-L-homocysteine + 5-Methylcytosine in DNA (R04858, EC 2.1.1.37). Catalysed by DNA (cytosine-5)-methyltransferase 1: dcm (ID870_06215).
  L-Homocysteine => L-Methionine. S-Methyl-L-methionine + L-Homocysteine <=> 2 L-Methionine (R11063, EC 2.1.1.10). Catalysed by homocysteine S-methyltransferase: mmuM (ID870_03110).
  2-Oxobutanoate <=> (S)-2-Aminobutanoate. (S)-2-Aminobutanoate + 2-Oxoglutarate <=> 2-Oxobutanoate + L-Glutamate (R10991, EC 2.6.1.42). Catalysed by branched-chain amino acid aminotransferase: ID870_03600.
  L-Cysteine <=> Pyruvate. L-Cysteine + H2O <=> Hydrogen sulfide + Pyruvate + Ammonia (R00782, EC 4.4.1.13). Catalysed by cysteine-S-conjugate beta-lyase: ID870_01780.
  Mercaptopyruvate => 3-Mercaptolactate. 3-Mercaptolactate + NAD+ <=> Mercaptopyruvate + NADH + H+ (R03104, EC 1.1.1.27). Catalysed by L-lactate dehydrogenase: ID870_04635, ID870_08805.
  L-Cystine => Thiocysteine. L-Cystine + H2O <=> Pyruvate + Ammonia + Thiocysteine (R02408, EC 4.4.1.13). Catalysed by cysteine-S-conjugate beta-lyase: ID870_01780.
  L-Serine => Dehydroalanine. L-Serine <=> Dehydroalanine + H2O (R00590, EC 4.3.1.17). Catalysed by L-serine dehydratase: sdaAA (ID870_09865), sdaAB (ID870_09870).
  O-Phospho-L-serine <=> 3-Phosphonooxypyruvate. O-Phospho-L-serine + 2-Oxoglutarate <=> 3-Phosphonooxypyruvate + L-Glutamate (R04173, EC 2.6.1.52). Catalysed by phosphoserine aminotransferase: serC (ID870_01855).
  3-Phosphonooxypyruvate <=> 3-Phospho-D-glycerate. 3-Phospho-D-glycerate + NAD+ <=> 3-Phosphonooxypyruvate + NADH + H+ (R01513, EC 1.1.1.95). Catalysed by D-3-phosphoglycerate dehydrogenase / 2-oxoglutarate reductase: ID870_01865.
  O-Phospho-L-serine => L-Cysteine. O-Phospho-L-serine + Hydrogen sulfide <=> L-Cysteine + Orthophosphate (R07274, EC 2.5.1.47). Catalysed by cysteine synthase: cysK.
  L-Methionine S-oxide => L-Methionine. L-Methionine + Thioredoxin disulfide + H2O <=> L-Methionine S-oxide + Thioredoxin (R02025, EC 1.8.4.14). Catalysed by L-methionine (R)-S-oxide reductase: ID870_05150.

Compounds on the reference map, across all species
S-Adenosyl-L-methionine; S-Adenosyl-L-homocysteine; Pyruvate; L-Alanine; L-Aspartate; Glutathione; Sulfate; L-Serine; L-Methionine; Sulfite; L-Cysteine; 2-Oxobutanoate; L-Homocysteine; 5'-Methylthioadenosine; 3-Phospho-D-glycerate; L-Homoserine; Hydrogen sulfide; Methanethiol; L-Aspartate 4-semialdehyde; L-Cystine; L-Cysteate; 3-Sulfino-L-alanine; D-Cysteine; Mercaptopyruvate; O-Acetyl-L-serine; O-Phospho-L-serine; O-Acetyl-L-homoserine; O-Phospho-L-homoserine; O-Succinyl-L-homoserine; S-Adenosylmethioninamine; 4-Methylthio-2-oxobutanoic acid; 1-Aminocyclopropane-1-carboxylate; L-Homocystine; Thiocysteine; Dehydroalanine; L-Cystathionine; (S)-2-Aminobutanoate; L-Methionine S-oxide; 4-Phospho-L-aspartate; 5-Methylthio-D-ribose; N-Formylmethionine; 3-Phosphonooxypyruvate; S-Inosyl-L-homocysteine; S-Ribosyl-L-homocysteine; S-Methyl-5-thio-D-ribose 1-phosphate; S-Methyl-5-thio-D-ribulose 1-phosphate; Nicotianamine; Aminoacyl-L-methionine; S-Glutathionyl-L-cysteine; 3-Sulfinylpyruvate; 3-Sulfopyruvate; 3-Mercaptolactate; S-Sulfo-L-cysteine; Ethylene; 3-(Methylthio)propanoate; Sulfur dioxide; 1-Deoxy-D-xylulose 5-phosphate; HSO3-; (S)-3-Sulfolactate; (2R)-3-Sulfolactate; 1,2-Dihydroxy-5-(methylthio)pent-1-en-3-one; 2,3-Diketo-5-methylthiopentyl-1-phosphate; 2-Hydroxy-3-keto-5-methylthiopentenyl-1-phosphate; N-Acyl-L-homoserine lactone; 5'-S-Methyl-5'-thioinosine; gamma-L-Glutamyl-L-2-aminobutyrate; Ophthalmate; S-Methyl-1-thio-D-xylulose 5-phosphate

Modules complete in this genome
  Cysteine biosynthesis, serine => cysteine (M00021)

Related pathways
  Glycolysis / Gluconeogenesis; Alanine, aspartate and glutamate metabolism; Glycine, serine and threonine metabolism; Valine, leucine and isoleucine biosynthesis; Taurine and hypotaurine metabolism; Glutathione metabolism; Pyruvate metabolism; Propanoate metabolism; Pantothenate and CoA biosynthesis; Terpenoid backbone biosynthesis; Sulfur metabolism
